C_beijerinckii_791 (DriesClose/Validation-PaRMMoSaHN): gamma-linolenate biosynthesis II (animals)
Organism: an organism or community that the file does not name
33 reactions and 1 gene.

1. Butanoate:CoA ligase (AMP-forming), EC 6.2.1.3
   ATP + CoA + Butyrate -> PPi + H+ + AMP + Butyryl-CoA  (cytosol)
   Genes: HFBJIN_10905

2. Palmitate:CoA ligase (AMP-forming), EC 6.2.1.3
   ATP + CoA + Palmitate -> PPi + H+ + AMP + Palmitoyl-CoA  (cytosol)
   Genes: HFBJIN_10905

3. FACOAL140(ISO), EC 6.2.1.3
   ATP + CoA + fa1 -> PPi + AMP + fa1coa  (cytosol)
   Genes: HFBJIN_10905

4. FACOAL150(anteiso), EC 6.2.1.3
   ATP + CoA + fa4 -> PPi + AMP + fa4coa  (cytosol)
   Genes: HFBJIN_10905

5. FACOAL150(ISO), EC 6.2.1.3
   ATP + CoA + fa3 -> PPi + AMP + fa3coa  (cytosol)
   Genes: HFBJIN_10905

6. FACOAL160(ISO), EC 6.2.1.3
   ATP + CoA + fa6 -> PPi + AMP + fa6coa  (cytosol)
   Genes: HFBJIN_10905

7. FACOAL170(anteiso), EC 6.2.1.3
   ATP + CoA + fa12 -> PPi + AMP + fa12coa  (cytosol)
   Genes: HFBJIN_10905

8. FACOAL170(ISO), EC 6.2.1.3
   ATP + CoA + fa11 -> PPi + AMP + fa11coa  (cytosol)
   Genes: HFBJIN_10905

9. acyl-coenzyme A ligase, EC 6.2.1.3
   ATP + CoA + Myristic acid -> PPi + H+ + AMP + Myristoyl-CoA  (cytosol)
   Genes: HFBJIN_10905

10. fatty-acid-CoA ligase (decanoate transport via vectoral Co-A coupling), EC 6.2.1.3
   ATP [cytosol] + CoA [cytosol] + H+ [extracellular space] + Decanoate [extracellular space] -> PPi [cytosol] + 2 H+ [cytosol] + AMP [cytosol] + Decanoyl-CoA [cytosol]
   Genes: HFBJIN_10905

11. fatty-acid-CoA ligase (dodecanoate transport via vectoral Co-A coupling), EC 6.2.1.3
   ATP [cytosol] + CoA [cytosol] + H+ [extracellular space] + ddca [extracellular space] -> PPi [cytosol] + 2 H+ [cytosol] + AMP [cytosol] + Lauroyl-CoA [cytosol]
   Genes: HFBJIN_10905

12. fatty-acid-CoA ligase (tetradecanoate transport via vectoral Co-A coupling), EC 6.2.1.3
   ATP [cytosol] + CoA [cytosol] + H+ [extracellular space] + Myristic acid [extracellular space] -> PPi [cytosol] + 2 H+ [cytosol] + AMP [cytosol] + Myristoyl-CoA [cytosol]
   Genes: HFBJIN_10905

13. fatty-acid-CoA ligase (tetradecenoate transport via vectoral Co-A coupling), EC 6.2.1.3
   ATP [cytosol] + CoA [cytosol] + H+ [extracellular space] + tetradecenoate [extracellular space] -> PPi [cytosol] + H+ [cytosol] + AMP [cytosol] + Tetradecenoyl-CoA [cytosol]
   Genes: HFBJIN_10905

14. fatty-acid-CoA ligase (hexadecanoate transport via vectoral Co-A coupling), EC 6.2.1.3
   ATP [cytosol] + CoA [cytosol] + H+ [extracellular space] + Palmitate [extracellular space] -> PPi [cytosol] + 2 H+ [cytosol] + AMP [cytosol] + Palmitoyl-CoA [cytosol]
   Genes: HFBJIN_10905

15. fatty-acid-CoA ligase (hexadecenoate transport via vectoral Co-A coupling), EC 6.2.1.3
   ATP [cytosol] + CoA [cytosol] + H+ [extracellular space] + hexadecenoate [extracellular space] -> PPi [cytosol] + H+ [cytosol] + AMP [cytosol] + Hexadecenoyl-CoA [cytosol]
   Genes: HFBJIN_10905

16. fatty-acid-CoA ligase (octadecanoate transport via vectoral Co-A coupling), EC 6.2.1.3
   ATP [cytosol] + CoA [cytosol] + H+ [extracellular space] + ocdca [extracellular space] -> PPi [cytosol] + 2 H+ [cytosol] + AMP [cytosol] + strcoa [cytosol]
   Genes: HFBJIN_10905

17. fatty-acid-CoA ligase (octadecenoate transport via vectoral Co-A coupling), EC 6.2.1.3
   ATP [cytosol] + CoA [cytosol] + H+ [extracellular space] + octadecenoate [extracellular space] -> PPi [cytosol] + H+ [cytosol] + AMP [cytosol] + Octadecenoyl-CoA [cytosol]
   Genes: HFBJIN_10905

18. fatty-acid-CoA ligase (hexanoate transport via vectoral Co-A coupling), EC 6.2.1.3
   ATP [cytosol] + CoA [cytosol] + H+ [extracellular space] + Hexanoate [extracellular space] -> PPi [cytosol] + 2 H+ [cytosol] + AMP [cytosol] + Hexanoyl-CoA [cytosol]
   Genes: HFBJIN_10905

19. fatty-acid-CoA ligase (octanoate transport via vectoral Co-A coupling), EC 6.2.1.3
   ATP [cytosol] + CoA [cytosol] + H+ [extracellular space] + octanoate [extracellular space] -> PPi [cytosol] + 2 H+ [cytosol] + AMP [cytosol] + Octanoyl-CoA [cytosol]
   Genes: HFBJIN_10905

20. octanoyl-CoA ligase, EC 6.2.1.3
   ATP + CoA + octanoate -> PPi + H+ + AMP + Octanoyl-CoA  (cytosol)
   Genes: HFBJIN_10905

21. fatty-acid--CoA ligase (octadecynoate), EC 6.2.1.3
   ATP + CoA + octadecynoate -> PPi + AMP + Octadecynoyl-CoA  (cytosol)
   Genes: HFBJIN_10905

22. acyl-coenzyme A ligase, EC 6.2.1.3
   ATP + CoA + ocdca -> PPi + H+ + AMP + strcoa  (cytosol)
   Genes: HFBJIN_10905

23. acyl-coenzyme A ligase, EC 6.2.1.3
   ATP + CoA + ddca -> PPi + H+ + AMP + Lauroyl-CoA  (cytosol)
   Genes: HFBJIN_10905

24. fatty-acid--CoA ligase (decanoate), peroxisomal, EC 6.2.1.3
   ATP + CoA + Decanoate -> PPi + H+ + AMP + Decanoyl-CoA  (cytosol)
   Genes: HFBJIN_10905

25. fatty-acid--CoA ligase (Iso-C16:1), EC 6.2.1.3
   ATP + CoA + Fatty acid (Iso-C16:1) <-> PPi + H+ + AMP + Iso-C16:1 CoA  (cytosol)
   Genes: HFBJIN_10905

26. fatty-acid--CoA ligase (anteiso-C17:1), EC 6.2.1.3
   ATP + CoA + Fatty acid (Anteiso-C17:1) <-> PPi + H+ + AMP + Anteiso-C17:1 CoA  (cytosol)
   Genes: HFBJIN_10905

27. fatty-acid--CoA ligase (Iso-C17:1), EC 6.2.1.3
   ATP + CoA + Fatty acid (Iso-C17:1) <-> PPi + H+ + AMP + Iso-C17:1 CoA  (cytosol)
   Genes: HFBJIN_10905

28. fatty-acid--CoA ligase (Iso-C14:0), EC 6.2.1.3
   ATP + CoA + fa1 -> PPi + AMP + Iso-C14:0 CoA  (cytosol)
   Genes: HFBJIN_10905

29. fatty-acid--CoA ligase (anteiso-C15:0), EC 6.2.1.3
   ATP + CoA + fa4 -> PPi + AMP + Anteiso-C15:0 CoA  (cytosol)
   Genes: HFBJIN_10905

30. fatty-acid--CoA ligase (Iso-C15:0), EC 6.2.1.3
   ATP + CoA + fa3 -> PPi + AMP + Iso-C15:0 CoA  (cytosol)
   Genes: HFBJIN_10905

31. fatty-acid--CoA ligase (Iso-C16:0), EC 6.2.1.3
   ATP + CoA + fa6 -> PPi + AMP + Iso-C16:0 CoA  (cytosol)
   Genes: HFBJIN_10905

32. fatty-acid--CoA ligase (Iso-C17:0), EC 6.2.1.3
   ATP + CoA + fa11 -> PPi + AMP + Iso-C17:0 CoA  (cytosol)
   Genes: HFBJIN_10905

33. acyl coa transferase (c18:1(c9)), EC 6.2.1.3
   ATP + CoA + Oleate -> PPi + H+ + AMP + cis-octadec-9-enoyl-coa  (cytosol)
   Genes: HFBJIN_10905